Clostridium_sp_M62 (aitorres2/Analysis-of-Metabolic-Interactions-in-a-Synthetic-Consortium-Including-Butyrogenic-Gut-Microbes): seleno-amino acid detoxification and volatilization III
Organism: an organism or community that the file does not name
4 reactions and 1 gene.

- H2O + L-Methionine -> NH3 + MTTL + 2-Oxobutyrate in the cytosol. L-methionine methanethiol-lyase (deaminating;2-oxobutanoate-forming) (EC 4.4.1.11), encoded by contig_4_139246_137975.
- H2O + Selenomethionine <-> NH3 + 2-Oxobutyrate + Methaneselenol in the cytosol. Selenomethionine methanethiol-lyase (deaminating) (EC 4.4.1.11), encoded by contig_4_139246_137975.
- L-Methionine <-> MTTL + 2-Aminobut-2-enoate in the cytosol. L-methionine methanethiol-lyase (EC 4.4.1.11), encoded by contig_4_139246_137975.
- H2O + 2-Aminobut-2-enoate -> NH3 + 2-Oxobutyrate in the cytosol. 2-Aminobut-2-enoate aminohydrolase (spontaneous) (EC 4.4.1.2), encoded by contig_4_139246_137975.